Pathway: Inositol phosphate metabolism - Aminobacter sp. MDW-2
KEGG pathway amiw00562
Organism: Aminobacter sp. MDW-2 (Prokaryotes > Bacteria > Alphaproteobacteria > Aminobacter)
Genes are placed on KEGG's reference pathway by orthology. The organism may not use every step.
Only part of this genome's gene assignments is listed here.
Class: Metabolism > Carbohydrate metabolism

## Reactions
myo-Inositol <=> 2,4,6/3,5-Pentahydroxycyclohexanone. myo-Inositol + NAD+ <=> 2,4,6/3,5-Pentahydroxycyclohexanone + NADH + H+ (R01183, EC 1.1.1.18). Catalysed by myo-inositol 2-dehydrogenase / D-chiro-inositol 1-dehydrogenase: iolG (H5P29_11530).
2-Deoxy-5-keto-D-gluconic acid => 2-Deoxy-5-keto-D-gluconic acid 6-phosphate. 2-Deoxy-5-keto-D-gluconic acid + ATP <=> 2-Deoxy-5-keto-D-gluconic acid 6-phosphate + ADP (R05661, EC 2.7.1.92). Catalysed by 5-dehydro-2-deoxygluconokinase: iolC (H5P29_11535).
1D-chiro-Inositol <=> 1-Keto-D-chiro-inositol. 1D-chiro-Inositol + NAD+ <=> 1-Keto-D-chiro-inositol + NADH + H+ (R09951, EC 1.1.1.369). Catalysed by myo-inositol 2-dehydrogenase / D-chiro-inositol 1-dehydrogenase: iolG.
